One subsystem of SRR9275330.asm1 (Gibbons-Lab/2021_microbiome_course_data), a genome-scale metabolic model of an organism or community that the file does not name: 4 reactions and 4 genes.
The model file names no subsystems; reactions are grouped by the subsystem or pathway that their identifiers have in BiGG, VMH, KEGG or MetaCyc, so a group may be only a fragment of its pathway.

- 4 Hydroxy 2 oxoglutarate <=> Glyoxylate + Pyruvate in the cytosol. 2-dehydro-3-deoxy-phosphogluconate aldolase (EC 4.1.3.16, 4.1.3.42), no gene assigned.
- Glyoxylate + H2O + NAD+ => 2 H+ + NADH + Oxalate in the cytosol. Glyoxylate oxidase, encoded by k141_62_23 or k141_6_197.
- Glyoxylate + L-Serine <=> Glycine + Hydroxypyruvate in the cytosol. Serine-glyoxilate aminotransferase (EC 2.6.1.45), no gene assigned.
- (R)-3-Hydroxybutyryl-CoA <=> Crotonoyl-CoA + H2O in the cytosol. (3R)-3-Hydroxybutanoyl-CoA hydro-lyase (EC 4.2.1.55), encoded by k141_30_39 or k141_30_40.

Subsystem: Glyoxylate and dicarboxylate metabolism